One subsystem of AGORA2 Helicobacter pylori Puno135, a genome-scale metabolic model of Helicobacter pylori Puno135, version 2.01: 3 reactions and 4 genes.
Reactions are grouped by the subsystem they have in other AGORA2 strains.

1. Aminobutyraldehyde Dehydrogenase, EC 1.2.1.-, 1.2.1.19, 1.2.1.3
   4-Aminobutanal + Water + Nicotinamide adenine dinucleotide → 4-Aminobutanoate + 2 proton + Nicotinamide adenine dinucleotide - reduced  (cytoplasm)
   Genes: WP_000860922.1 or HPPN135_RS05945
   Rhea 19108; KEGG R02549; MetaNetX MNXR95191

2. Aspartate 1-Decarboxylase, EC 4.1.1.11, 4.1.1.15
   L-aspartate + proton → beta-alanine + Carbon dioxide  (cytoplasm)
   Genes: 1055529.4.32.peg
   Rhea 19500; KEGG R00489; MetaNetX MNXR96077

3. beta-Alanyl-N(pai)-methyl-L-histidine hydrolase
   Anserine + Water ⇌ 3-Methylhistidine + beta-alanine  (cytoplasm)
   Genes: HPPN135_RS02060

Genes: WP_000860922.1, HPPN135_RS05945, 1055529.4.32.peg, HPPN135_RS02060

Subsystem: Beta-alanine metabolism